Zeatin biosynthesis in Cutibacterium acnes HL086PA1
Subsystem of AGORA2 Cutibacterium acnes HL086PA1, a genome-scale metabolic model of Cutibacterium acnes HL086PA1, version 2.01. It holds 3 reactions and 3 genes.

1. 2-Isopentenyl-diphosphate:ATP delta2-isopentenyltransferase (2IPDPIPT)
   ATP + Dimethylallyl diphosphate + H+ ⇌ Isopentenyladenosine-5-triphosphate + Diphosphate  (cytosol)
   Genes: HMPREF9591_RS11020 or WP_002517047.1

2. O-Acetyl-L-serine acetate-lyase (adding N6-substituted adenine) (ASAL)
   O-Acetyl-L-serine + trans-Zeatin ⇌ Acetate + H+ + Lupinate  (cytosol)
   Genes: WP_002518303.1

3. 2-Isopentenyl-diphosphate:ADP delta2-isopentenyltransferase (IPDPIPT)
   ADP + Dimethylallyl diphosphate + H+ ⇌ Isopnetenyladenosine-5-diphosphate + Diphosphate  (cytosol)
   Genes: HMPREF9591_RS11020 or WP_002517047.1

Genes: HMPREF9591_RS11020, WP_002517047.1, WP_002518303.1